Transport, Outer Membrane Porin in Eubacterium ventriosum ATCC 27560
Subsystem of EMBL GEMs Eubacterium ventriosum ATCC 27560, a genome-scale metabolic model of Eubacterium ventriosum ATCC 27560. It holds 28 reactions and 1 gene.
The model file names no subsystems; reactions are grouped by the subsystem or pathway that their identifiers have in BiGG, VMH, KEGG or MetaCyc, so a group may be only a fragment of its pathway.

1. LalaDgluMdapDala (pentapeptide) transport via diffusion (extracellular to periplasm)
   L-alanine-D-glutamate-meso-2,6-diaminoheptanedioate-D-alanine [extracellular space] <-> L-alanine-D-glutamate-meso-2,6-diaminoheptanedioate-D-alanine [periplasm]

2. N-Acetyl-D-glucosamine transport via diffusion (extracellular to periplasm)
   N-Acetyl-D-glucosamine [extracellular space] <-> N-Acetyl-D-glucosamine [periplasm]

3. Adenine transport via diffusion (extracellular to periplasm)
   Adenine [extracellular space] <-> Adenine [periplasm]

4. Agmatine transport via diffusion (extracellular to periplasm)
   Agmatine [extracellular space] <-> Agmatine [periplasm]

5. D-alanyl-D-alanine (DalaDala) transport via diffusion (extracellular to periplasm)
   D-Alanyl-D-alanine [extracellular space] <-> D-Alanyl-D-alanine [periplasm]

6. GlcNAc-anhMurNAc transport via diffusion (extracellular to periplasm)
   N-Acetyl-D-glucosamine(anhydrous)N-Acetylmuramic acid [extracellular space] <-> N-Acetyl-D-glucosamine(anhydrous)N-Acetylmuramic acid [periplasm]

7. L-arginine transport via diffusion (extracellular to periplasm)
   L-Arginine [extracellular space] <-> L-Arginine [periplasm]

8. Cadmium (Cd+2) transport via diffusion (extracellular to periplasm)
   Cadmium [extracellular space] <-> Cadmium [periplasm]

9. Citrate transport via diffusion (extracellular to periplasm)
   Citrate [extracellular space] <-> Citrate [periplasm]

10. Chloride (Cl-1) transport via diffusion (extracellular to periplasm)
   Chloride [extracellular space] <-> Chloride [periplasm]

11. Copper (Cu+2) transport via diffusion (extracellular to periplasm)
   Cu2+ [extracellular space] <-> Cu2+ [periplasm]

12. D-arabinose transport via diffusion (extracellular to periplasm)
   D Arabinose [extracellular space] <-> D Arabinose [periplasm]
   Genes: NQ558_RS00960

13. Decanoate transport via diffusion (extracellular to periplasm)
   Decanoate (n-C10:0) [extracellular space] <-> Decanoate (n-C10:0) [periplasm]

14. D-serine transport via diffusion (extracellular to periplasm)
   D-Serine [extracellular space] <-> D-Serine [periplasm]

15. Iron (II) transport via diffusion (extracellular to periplasm)
   Fe2+ [extracellular space] <-> Fe2+ [periplasm]

16. Glycerol-3-phosphate transport via diffusion (extracellular to periplasm)
   Glycerol 3-phosphate [extracellular space] <-> Glycerol 3-phosphate [periplasm]

17. H2O transport via diffusion (extracellular to periplasm)
   H2O [extracellular space] <-> H2O [periplasm]
   Genes: none (spontaneous)

18. L-histidine transport via diffusion (extracellular to periplasm)
   L-Histidine [extracellular space] <-> L-Histidine [periplasm]

19. Hexanoate transport via diffusion (extracellular to periplasm)
   Hexanoate (n-C6:0) [extracellular space] <-> Hexanoate (n-C6:0) [periplasm]

20. Lactose transport via diffusion (extracellular to periplasm)
   Lactose [extracellular space] <-> Lactose [periplasm]

21. L-lysine transport via diffusion (extracellular to periplasm)
   L-Lysine [extracellular space] <-> L-Lysine [periplasm]

22. 2-O-alpha-mannosyl-D-glycerate transport via diffusion (extracellular to periplasm)
   2(alpha-D-Mannosyl)-D-glycerate [extracellular space] <-> 2(alpha-D-Mannosyl)-D-glycerate [periplasm]

23. Manganese (Mn+2) transport via diffusion (extracellular to periplasm)
   Mn2+ [extracellular space] <-> Mn2+ [periplasm]

24. Ammonia transport via diffusion (extracellular to periplasm)
   Ammonium [extracellular space] <-> Ammonium [periplasm]
   Genes: none (spontaneous)

25. Octanoate transport via diffusion (extracellular to periplasm)
   Octanoate (n-C8:0) [extracellular space] <-> Octanoate (n-C8:0) [periplasm]

26. Pantothenate transport via diffusion (extracellular to periplasm)
   (R)-Pantothenate [extracellular space] <-> (R)-Pantothenate [periplasm]

27. Propionate transport via diffusion
   Propionate (n-C3:0) [extracellular space] <-> Propionate (n-C3:0) [periplasm]

28. Succinate transport via diffusion (extracellular to periplasm)
   Succinate [extracellular space] <-> Succinate [periplasm]